# Cardiolipin Biosynthesis CL(i-12:0/i-22:0/i-12:0/i-21:0) (SMP0054416, PW055324)

Organism: Homo sapiens
Category: Disease

## Description
Cardiolipin (CL) is an important component of the inner mitochondrial membrane where it constitutes about 20% of the total lipid composition. It is essential for the optimal function of numerous enzymes that are involved in mitochondrial energy metabolism. (Wikipedia) Cardiolipin biosynthesis occurs mainly in the mitochondria, but there also exists an alternative synthesis route for CDP-diacylglycerol that takes place in the endoplasmic reticulum. This second route may supplement this pathway. All membrane-localized enzymes are coloured dark green in the image. First, dihydroxyacetone phosphate (or glycerone phosphate) from glycolysis is used by the cytosolic enzyme glycerol-3-phosphate dehydrogenase [NAD(+)] to synthesize sn-glycerol 3-phosphate. Second, the mitochondrial outer membrane enzyme glycerol-3-phosphate acyltransferase esterifies an acyl-group to the sn-1 position of sn-glycerol 3-phosphate to form 1-acyl-sn-glycerol 3-phosphate (lysophosphatidic acid or LPA). Third, the enzyme 1-acyl-sn-glycerol-3-phosphate acyltransferase converts LPA into phosphatidic acid (PA or 1,2-diacyl-sn-glycerol 3-phosphate) by esterifying an acyl-group to the sn-2 position of the glycerol backbone. PA is then transferred to the inner mitochondrial membrane to continue cardiolipin synthesis. Fourth, magnesium-dependent phosphatidate cytidylyltransferase catalyzes the conversion of PA into CDP-diacylglycerol. Fifth, CDP-diacylglycerol--glycerol-3-phosphate 3-phosphatidyltransferase synthesizes phosphatidylglycerophosphate (PGP). Sixth, phosphatidylglycerophosphatase and protein-tyrosine phosphatase dephosphorylates PGP to form phosphatidylglycerol (PG). Last, cardiolipin synthase catalyzes the synthesis of cardiolipin by transferring a phosphatidyl group from a second CDP-diacylglycerol to PG. It requires a divalent metal cation cofactor. Newly synthesized cardiolipins undergo remodeling, a process carried out by the enzyme tafazzin. A mutated tafazzin gene disrupts this post-synthetic remodeling and causes Barth syndrome (BTHS), an X-linked human disease (PMID: 16973164). BTHS patients seem to lack acyl specificity and consequently, many potential cardiolipin species can exist (PMID: 16226238).

## Steps
1. NADH + Dihydroxyacetone phosphate + Hydrogen Ion => NAD + Glycerol 3-phosphate; catalyst: Glycerol-3-phosphate dehydrogenase [NAD(+)], cytoplasmic (GPD1)
2. Isododecanoyl-CoA + Glycerol 3-phosphate => Coenzyme A + LPA(i-12:0/0:0); catalyst: Glycerol-3-phosphate acyltransferase 1, mitochondrial (GPAM)
3. LPA(i-12:0/0:0) + Isodocosanoyl-CoA => Coenzyme A + PA(i-12:0/i-22:0); catalyst: 1-acyl-sn-glycerol-3-phosphate acyltransferase epsilon (AGPAT5)
4. PA(i-12:0/i-22:0) + Cytidine triphosphate => CDP-DG(i-12:0/i-22:0) + Pyrophosphate; catalyst: Phosphatidate cytidylyltransferase 2 (CDS2); EC 2.7.7.41
5. CDP-DG(i-12:0/i-22:0) + Glycerol 3-phosphate => Cytidine monophosphate + PGP(i-12:0/i-22:0); catalyst: CDP-diacylglycerol--glycerol-3-phosphate 3-phosphatidyltransferase, mitochondrial (PGS1); EC 2.7.8.5
6. Water + PGP(i-12:0/i-22:0) => PG(i-12:0/i-22:0) + Phosphate; catalyst: Phosphatidylglycerophosphatase and protein-tyrosine phosphatase 1 (PTPMT1)
7. PG(i-12:0/i-22:0) + CDP-DG(i-12:0/i-21:0) => Cytidine monophosphate + CL(i-12:0/i-22:0/i-12:0/i-21:0); catalyst: Cardiolipin synthase (CRLS1)

## Linked pathways
Glycolysis via Dihydroxyacetone phosphate

## Proteins
Phosphatidate cytidylyltransferase 2 (CDS2, O95674); Cardiolipin synthase (CRLS1, Q9UJA2); CDP-diacylglycerol--glycerol-3-phosphate 3-phosphatidyltransferase, mitochondrial (PGS1, Q32NB8); Glycerol-3-phosphate acyltransferase 1, mitochondrial (GPAM, Q9HCL2); Glycerol-3-phosphate dehydrogenase [NAD(+)], cytoplasmic (GPD1, P21695); Phosphatidylglycerophosphatase and protein-tyrosine phosphatase 1 (PTPMT1, Q8WUK0); 1-acyl-sn-glycerol-3-phosphate acyltransferase epsilon (AGPAT5, Q9NUQ2)

## Metabolites
CDP-DG(i-12:0/i-21:0); CDP-DG(i-12:0/i-22:0); CL(i-12:0/i-22:0/i-12:0/i-21:0); Coenzyme A; Cytidine monophosphate; Cytidine triphosphate; Dihydroxyacetone phosphate; Glycerol 3-phosphate; Hydrogen Ion; Isodocosanoyl-CoA; Isododecanoyl-CoA; LPA(i-12:0/0:0); NAD; NADH; PA(i-12:0/i-22:0); PG(i-12:0/i-22:0); PGP(i-12:0/i-22:0); Phosphate; Pyrophosphate; Water

## References
PMID 16678169, PMID 21173190, PMID 22409430, PMID 18238778, PMID 16460752, PMID 24549054, PMID 7772607, PMID 14702039, PMID 17974005